A KEGG organism pathway
Organism: Acidilobus sp. 7A (Prokaryotes > Archaea > Thermoproteota > Acidilobus)
Derived from the reference map by orthology, which does not show that the pathway is active here.

[Reactions]
Adenylyl sulfate => 3'-Phosphoadenylyl sulfate. ATP + Adenylyl sulfate <=> ADP + 3'-Phosphoadenylyl sulfate (R00509, EC 2.7.1.25). Catalysed by adenylylsulfate kinase: SE86_01055.
Links Hydrogen sulfide and Sulfur. Hydrogen sulfide + NAD+ <=> Sulfur + NADH + H+ (R10419, EC 1.8.1.18). Catalysed by CoA-dependent NAD(P)H sulfur oxidoreductase: SE86_04135, SE86_06260.
Links Hydrogen sulfide and Sulfur. Hydrogen sulfide + NADP+ <=> Sulfur + NADPH + H+ (R10438, EC 1.8.1.18). Catalysed by CoA-dependent NAD(P)H sulfur oxidoreductase: SE86_04135, SE86_06260.

Name of this pathway: Sulfur cycle - Acidilobus sp. 7A
KEGG pathway acia01320
Class: Pathway map

[Modules complete in this genome]
Sulfur reduction, sulfur => sulfide (M00986)
